Arnold2014_fum2_Cold_Loopless_tpt2 (HAHerrmann/FluxSamplingCol0Fum2): UMP synthesis
Organism: Arabidopsis thaliana
5 reactions and 4 genes.

- Carbamoyl phosphate + Aspartate => N-Carbamoyl-L-aspartate + Orthophosphate in the chloroplast. Asp carbamoyltransferase (EC 2.1.3.2), encoded by PYRB. Closed in the default model.
- N-Carbamoyl-L-aspartate => H2O, water + Dihydroorotate in the chloroplast. DHOase_h (EC 3.5.2.3), encoded by PYR4. Closed in the default model.
- Ubiquinone + H+, proton + Dihydroorotate => Orotate + Ubiquinol in the mitochondrion. DHO dehydrogenase (EC 1.3.5.2), encoded by PYRD.
- Orotate + 5-Phosphoribosyl 1-pyrophosphate => H+, proton + Diphosphate, Pyrophosphate + Orotidine 5-phosphate in the cytosol. orO PR-transferase (EC 2.4.2.10), encoded by AT3G54470. Closed in the default model.
- H+, proton + Orotidine 5-phosphate => Uridine 5-phosphate + CO2, carbon dioxide in the cytosol. OMP decarboxylase (EC 4.1.1.23), encoded by AT3G54470. Closed in the default model.

Genes: PYRB, PYR4, PYRD, AT3G54470